One subsystem of synechococcus_standard (Robaina/cgem_galapagos), a genome-scale metabolic model of Synechococcus elongatus PCC 7942 = FACHB-805: 15 reactions and 6 genes.
The model file names no subsystems; reactions are grouped by the subsystem or pathway that their identifiers have in BiGG, VMH, KEGG or MetaCyc, so a group may be only a fragment of its pathway.

- UDP-glucose <=> UDP-D-galactose in the cytosol. UDPglucose 4-epimerase (EC 5.1.3.2), encoded by None [Synpcc7942_0320].
- sn-Glycerol 3-phosphate + NADP+ <=> Glycerone phosphate + H+ + NADPH in the cytosol. Glycerol-3-phosphate dehydrogenase (NADP) (EC 1.1.1.94), encoded by None [Synpcc7942_2522].
- D-Glucose 1-phosphate <=> D-Glucose 6-phosphate in the cytosol. Phosphoglucomutase (EC 5.4.2.2, 5.4.2.5, 5.4.2.8), encoded by None [Synpcc7942_0156].
- 2-Phosphoglycolate + H2O => Glycolate + Orthophosphate in the cytosol. Phosphoglycolate phosphatase (EC 3.1.3.18), encoded by None [Synpcc7942_2613].
- D-Mannose 6-phosphate <=> D-Fructose 6-phosphate in the cytosol. Mannose-6-phosphate isomerase (EC 5.3.1.8), encoded by None [Synpcc7942_1608].
- D-Glyceraldehyde + H+ + NADH <=> Glycerol + NAD+ in the cytosol. Alcohol dehydrogenase (glycerol) (EC 1.1.1.21, 1.1.1.72), encoded by Synpcc7942_2285 or None [Synpcc7942_1653].
- D-Ribulose 5-phosphate <=> D-Arabinose 5-phosphate in the cytosol. Arabinose-5-phosphate isomerase (EC 5.3.1.13), encoded by None [Synpcc7942_2291].
- Methanol + NAD+ => Formaldehyde + H+ + NADH in the cytosol. Alcohol dehydrogenase (methanol) (EC 1.1.1.244), encoded by Synpcc7942_2285 or None [Synpcc7942_1653].
- N-acetylmuramate 6-phosphate + H2O => N-Acetyl-D-glucosamine 6-phosphate + (R)-Lactate in the cytosol. N-acetylmuramate 6-phosphate hydrolase (EC 4.2.1.126), encoded by Synpcc7942_2577.
- N-Acetyl-D-glucosamine 6-phosphate <=> N-Acetyl-D-mannosamine 6-phosphate in the cytosol. N-acetylmannosamine 6-phosphate epimerase (EC 5.1.3.9), encoded by Synpcc7942_2464.
- N-Acetyl-D-glucosamine 6-phosphate + H2O => Acetate + D-Glucosamine 6-phosphate in the cytosol. N-acetylglucosamine-6-phosphate deacetylase (EC 3.5.1.25), encoded by Synpcc7942_0440.
- Acetate + 2 H+ + 2 NADH + NADP+ <=> Acetaldehyde + H2O + 2 NAD+ + NADPH in the cytosol. Aldehyde dehydrogenase (acetaldehyde, NADP) (EC 1.2.1.-, 1.2.1.4, 1.2.1.5), encoded by None [Synpcc7942_0489].
- D-Glucosamine 6-phosphate + H2O => D-Fructose 6-phosphate + ammonium ion in the cytosol. Glucosamine-6-phosphate deaminase (EC 3.5.99.6), encoded by None [Synpcc7942_1103].
- H2O + Sucrose => D-Fructose + D-Glucose in the cytosol. Sucrose hydrolyzing enzyme (EC 2.4.1.10, 2.4.1.4, 2.4.1.9), encoded by Synpcc7942_0397.
- ATP + D-Fructose => ADP + D-Fructose 6-phosphate + H+ in the cytosol. Hexokinase (D-fructose:ATP) (EC 2.7.1.1, 2.7.1.4), encoded by None [Synpcc7942_0116].

Genes: None, Synpcc7942_2285, Synpcc7942_2464, Synpcc7942_0440, Synpcc7942_2577, Synpcc7942_0397

Subsystem: Alternate Carbon Metabolism